One subsystem of Path2Models BMID000000140285, a genome-scale metabolic model of Salinibacter ruber (strain M8): 13 reactions and 15 genes.
The model assigns no subsystems; reactions are grouped by the KEGG pathway of their KEGG reaction, so a group may be only a fragment of its pathway. Arrows are two-way because the pipeline did not curate directions.

- H(+) + alpha-D-glucose 6-phosphate(2-) + ADP <=> ATP + alpha-D-glucose in the intracellular. ATP:alpha-D-glucose 6-phosphotransferase (EC 2.7.1.1, 2.7.1.2), encoded by SRM_00963. KEGG R01786.
- H2O + alpha-D-glucose 6-phosphate(2-) <=> phosphate + alpha-D-glucose in the intracellular. alpha-D-Glucose 6-phosphate phosphohydrolase (EC 3.1.3.9), encoded by SRM_00963. KEGG R01788.
- H(+) + D-tagatose 1,6-bisphosphate + ADP <=> ATP + D-tagatofuranose 6-phosphate(2-) in the intracellular. ATP:D-tagatose-6-phosphate 1-phosphotransferase (EC 2.7.1.11, 2.7.1.144, 2.7.1.145, 2.7.1.56), encoded by SRM_01004 or SRM_02332. KEGG R03236.
- 2 H(+) + D-tagatose 1,6-bisphosphate + CDP <=> CTP(3-) + D-tagatofuranose 6-phosphate(2-) in the intracellular. CTP:D-Tagatose 6-phosphate 1-phosphotransferase (EC 2.7.1.11), encoded by SRM_01004 or SRM_02332. KEGG R03237.
- 2 H(+) + D-tagatose 1,6-bisphosphate + UDP <=> UTP (3-) + D-tagatofuranose 6-phosphate(2-) in the intracellular. UTP:D-Tagatose 6-phosphate 1-phosphotransferase (EC 2.7.1.11), encoded by SRM_01004 or SRM_02332. KEGG R03238.
- 2 H(+) + D-tagatose 1,6-bisphosphate + IDP <=> ITP(3-) + D-tagatofuranose 6-phosphate(2-) in the intracellular. ITP:D-Tagatose 6-phosphate 1-phosphotransferase (EC 2.7.1.11), encoded by SRM_01004 or SRM_02332. KEGG R03239.
- H(+) + diphosphate(3-) + UDP-alpha-D-galactose <=> H(+) + UTP (3-) + alpha-D-galactose 1-phosphate(2-) in the intracellular. UTP:alpha-D-galactose-1-phosphate uridylyltransferase (EC 2.7.7.10), encoded by SRM_01476. KEGG R00502.
- alpha-D-galactose 1-phosphate(2-) + UDP-D-glucose(2-) <=> alpha-D-glucose 1-phosphate(2-) + UDP-alpha-D-galactose in the intracellular. UDP-glucose:alpha-D-galactose-1-phosphate uridylyltransferase (EC 2.7.7.12), encoded by SRM_01476 or MetaCyc_GCIK_2413_MONOMER. KEGG R00955.
- alpha-D-glucose 6-phosphate(2-) <=> alpha-D-glucose 1-phosphate(2-) in the intracellular. alpha-D-Glucose 1-phosphate 1,6-phosphomutase (EC 5.4.2.10, 5.4.2.2, 5.4.2.5, 5.4.2.6, 5.4.2.8), no gene assigned. KEGG R00959.
- UDP-D-glucose(2-) <=> UDP-alpha-D-galactose in the intracellular. UDP-glucose 4-epimerase (EC 5.1.3.2), encoded by SRM_00790 or SRM_01984 or MetaCyc_GCIK_748_MONOMER or MetaCyc_GCIK_2410_MONOMER or MetaCyc_GCIK_2411_MONOMER or MetaCyc_GCIK_2412_MONOMER or MetaCyc_GCIK_2605_MONOMER. KEGG R00291.
- UDP-alpha-D-galactose <=> UDP-alpha-D-galactofuranose in the intracellular. UDP-D-galactopyranose furanomutase (EC 5.4.99.9), no gene assigned. KEGG R00505.
- D-tagatose 1,6-bisphosphate <=> D-glyceraldehyde 3-phosphate + glycerone phosphate in the intracellular. D-tagatose 1,6-bisphosphate D-glyceraldehyde-3-phosphate-lyase (glycerone-phosphate-forming) (EC 4.1.2.40), encoded by SRM_02237 or MetaCyc_GCIK_2576_MONOMER. KEGG R01069.
- sucrose + H2O <=> beta-D-fructofuranose + D-glucopyranose in the intracellular. sucrose glucohydrolase (EC 3.2.1.10, 3.2.1.20, 3.2.1.26, 3.2.1.48), encoded by SRM_02480. KEGG R00801, R06087.

Subsystem: Galactose metabolism